A KEGG organism pathway
Organism: Corynebacterium diphtheriae 241 (Prokaryotes > Bacteria > Actinomycetota > Corynebacterium)
Projected from a reference pathway through KEGG orthologs, so not all of it need apply to this organism.

## Genes
- dnaQ (CD241_0218): DNA polymerase III subunit epsilon [K02342; EC 2.7.7.7]
- CD241_0986: DNA polymerase III subunit epsilon [K02342; EC 2.7.7.7]
- CD241_1510: putative DNA polymerase III epsilon subunit [K02342; EC 2.7.7.7]
- dnaE (CD241_1517): DNA polymerase III subunit alpha [K02337; EC 2.7.7.7]
- CD241_0213: DNA polymerase III subunits gamma and tau [K02343; EC 2.7.7.7]
- CD241_0288: DNA polymerase III delta prime subunit [K02341; EC 2.7.7.7]
- holA (CD241_1701): DNA polymerase III subunit delta [K02340; EC 2.7.7.7]
- dnaN (CD241_0002): DNA polymerase III subunit beta [K02338; EC 2.7.7.7]
- dnaB (CD241_2175): replicative DNA helicase [K02314; EC 5.6.2.3]
- dnaG (CD241_1632): DNA primase [K02316; EC 2.7.7.101]
- CD241_1736: putative single-strand binding protein [K03111]
- ssb2 (CD241_2106): single-stranded DNA-binding protein [K03111]
- ssb1 (CD241_2177): single-stranded DNA-binding protein [K03111]
- CD241_1611: 2,3-bisphosphoglycerate-dependent phosphoglycerate mutase [K22316; EC 3.1.26.4, 3.1.3.73]
- rnhB (CD241_1460): ribonuclease HII [K03470; EC 3.1.26.4]
- polA (CD241_1077): DNA polymerase I [K02335; EC 2.7.7.7]
- lig (CD241_0987): DNA ligase [K01972; EC 6.5.1.2]

Name of this pathway: DNA replication - Corynebacterium diphtheriae 241
KEGG pathway cdp03030
Class: Genetic Information Processing > Replication and repair
